AGORA2 Escherichia coli 88 0221: Primary amine metabolism
Organism: Escherichia coli 88 0221
3 reactions and 3 genes.

1. Octopamine hydro-lyase (deaminating)
   p-Hydroxyphenylethanolamine <=> (4-hydroxyphenyl)acetaldehyde + Ammonium  (cytosol)
   Genes: BD07_RS09885 or WP_000174589.1

2. NADH:trimethylamine-N-oxide oxidoreductase, irreversible
   Flavin adenine dinucleotide oxidized + Water + trimethylamine => Flavin adenine dinucleotide reduced + proton + Trimethylamine N-oxide  (cytosol)
   Genes: BD07_RS12260

3. NADH:trimethylamine-N-oxide oxidorductase, irreversible
   2 proton + Nicotinamide adenine dinucleotide - reduced + Trimethylamine N-oxide => Water + Nicotinamide adenine dinucleotide + trimethylamine  (cytosol)
   Genes: BD07_RS12260